Path2Models BMID000000140289: Pentose phosphate pathway
Organism: Azoarcus sp. (strain BH72)
20 reactions and 23 genes.
The model assigns no subsystems; reactions are grouped by the KEGG pathway of their KEGG reaction, so a group may be only a fragment of its pathway. Arrows are two-way because the pipeline did not curate directions.

1. D-fructose-1,6-bisphosphate D-glyceraldehyde-3-phosphate-lyase (glycerone-phosphate-forming) (MNXR2184_i), EC 4.1.2.13
   D-fructofuranose 1,6-bisphosphate(4-) ⇌ D-glyceraldehyde 3-phosphate + glycerone phosphate  (intracellular)
   Genes: azo2843 or MetaCyc_GCO7_3088_MONOMER

2. Sedoheptulose-7-phosphate:D-glyceraldehyde-3-phosphate glycolaldehyde transferase (MNXR56324_i), EC 2.2.1.1
   sedoheptulose 7-phosphate(2-) + D-glyceraldehyde 3-phosphate ⇌ D-xylulose 5-phosphate(2-) + D-ribose 5-phosphate  (intracellular)
   Genes: azo2836 or MetaCyc_GCO7_3081_MONOMER

3. ATP:D-ribose-5-phosphate diphosphotransferase (MNXR55861_i), EC 2.7.6.1
   H(+) + AMP + 5-phosphoribosyl diphosphate ⇌ ATP + D-ribose 5-phosphate  (intracellular)
   Genes: azo0755 or MetaCyc_GCO7_1001_MONOMER

4. D-ribose-5-phosphate aldose-ketose-isomerase (MNXR55894_i), EC 5.3.1.20, 5.3.1.6
   D-ribulose 5-phosphate(2-) ⇌ D-ribose 5-phosphate  (intracellular)
   Genes: azo2826 or MetaCyc_GCO7_3071_MONOMER

5. D-Ribose 1,5-phosphomutase (MNXR55844_i), EC 5.4.2.2, 5.4.2.7
   alpha-D-ribose 1-phosphate(2-) ⇌ D-ribose 5-phosphate  (intracellular)
   Genes: azo2778

6. D-Ribulose-5-phosphate 3-epimerase (MNXR4653_i), EC 5.1.3.1
   D-xylulose 5-phosphate(2-) ⇌ D-ribulose 5-phosphate(2-)  (intracellular)
   Genes: azo3327 or MetaCyc_GCO7_3572_MONOMER

7. D-Fructose 6-phosphate:D-glyceraldehyde-3-phosphate glycolaldehyde transferase (MNXR35646_i), EC 2.2.1.1
   D-xylulose 5-phosphate(2-) + D-erythrose 4-phosphate(2-) ⇌ D-glyceraldehyde 3-phosphate + beta-D-fructofuranose 6-phosphate(2-)  (intracellular)
   Genes: azo2836 or MetaCyc_GCO7_3081_MONOMER

8. sedoheptulose-7-phosphate:D-glyceraldehyde-3-phosphate glyceronetransferase (MNXR35645_i), EC 2.2.1.2
   D-erythrose 4-phosphate(2-) + beta-D-fructofuranose 6-phosphate(2-) ⇌ sedoheptulose 7-phosphate(2-) + D-glyceraldehyde 3-phosphate  (intracellular)
   Genes: azo1464 or MetaCyc_GCO7_1710_MONOMER

9. D-glyceraldehyde 3-phosphate:NADP+ oxidoreductase (MNXR6972_i), EC 1.2.1.9
   H2O + NADP(+) + D-glyceraldehyde 3-phosphate ⇌ 2 H(+) + 3-phospho-D-glycerate + NADPH  (intracellular)
   Genes: azo2930

10. 2-deoxy-D-ribose-5-phosphate acetaldehyde-lyase (D-glyceraldehyde-3-phosphate-forming) (MNXR1794_i), EC 4.1.2.4
   D-glyceraldehyde 3-phosphate + acetaldehyde ⇌ 2-deoxy-D-ribofuranose 5-phosphate(2-)  (intracellular)

11. 2-deoxy-D-ribose 1-phosphate 1,5-phosphomutase (MNXR4396_i), EC 5.4.2.7
   2-deoxy-alpha-D-ribose 1-phosphate(2-) ⇌ 2-deoxy-D-ribofuranose 5-phosphate(2-)  (intracellular)

12. ATP:D-fructose-6-phosphate 1-phosphotransferase (MNXR39694_i), EC 2.7.1.11
   H(+) + D-fructofuranose 1,6-bisphosphate(4-) + ADP ⇌ ATP + beta-D-fructofuranose 6-phosphate(2-)  (intracellular)
   Genes: azo1474 or azo0968 or MetaCyc_GCO7_1720_MONOMER

13. D-Fructose-1,6-bisphosphate 1-phosphohydrolase (MNXR39683_i), EC 3.1.3.11
   H2O + D-fructofuranose 1,6-bisphosphate(4-) ⇌ beta-D-fructofuranose 6-phosphate(2-) + phosphate  (intracellular)
   Genes: azo0968 or azo1474 or MetaCyc_GCO7_1214_MONOMER

14. alpha-D-Glucose 6-phosphate ketol-isomerase (MNXR35757_i), EC 5.3.1.9
   beta-D-fructofuranose 6-phosphate(2-) ⇌ alpha-D-glucose 6-phosphate(2-)  (intracellular)
   Genes: azo1519 or MetaCyc_GCO7_1765_MONOMER

15. alpha-D-Glucose 6-phosphate ketol-isomerase (MNXR6501_i), EC 5.1.3.15, 5.3.1.9
   alpha-D-glucose 6-phosphate(2-) ⇌ beta-D-glucose 6-phosphate(2-)  (intracellular)
   Genes: azo1519 or azo1660

16. ADP:D-fructose-6-phosphate 1-phosphotransferase (MNXR39702_i), EC 2.7.1.146
   H(+) + AMP + D-fructofuranose 1,6-bisphosphate(4-) ⇌ ADP + beta-D-fructofuranose 6-phosphate(2-)  (intracellular)
   Genes: azo0968 or azo1474

17. D-Glucono-1,5-lactone lactonohydrolase (MNXR5689_i), EC 3.1.1.17
   H2O + D-glucono-1,5-lactone ⇌ H(+) + D-gluconate  (intracellular)
   Genes: azo2341 or MetaCyc_GCO7_2587_MONOMER

18. ATP:(R)-glycerate 2-phosphotransferase (MNXR2757_i), EC 2.7.1.165, 2.7.1.31
   H(+) + 2-phospho-D-glycerate + ADP ⇌ D-glycerate + ATP  (intracellular)

19. glyceraldehyde ferredoxin oxidoreductase (MNXR18225_i), EC 1.2.7.5
   H(+) + reduced ferredoxin + D-glycerate ⇌ oxidized ferredoxin + H2O + D-glyceraldehyde  (intracellular)
   Genes: azo2930

20. ATP:2-dehydro-3-deoxy-D-gluconate 6-phosphotransferase (MNXR1485_i), EC 2.7.1.45
   H(+) + 2-dehydro-3-deoxy-6-phosphonato-D-gluconate(3-) + ADP ⇌ ATP + 2-dehydro-3-deoxy-D-gluconate  (intracellular)

Genes: azo2843, MetaCyc_GCO7_3088_MONOMER, azo1474, azo0968, MetaCyc_GCO7_1720_MONOMER, MetaCyc_GCO7_1214_MONOMER, azo1519, MetaCyc_GCO7_1765_MONOMER, azo1660, azo0755, MetaCyc_GCO7_1001_MONOMER, azo2836, MetaCyc_GCO7_3081_MONOMER, azo2826, MetaCyc_GCO7_3071_MONOMER, azo3327, MetaCyc_GCO7_3572_MONOMER, azo2341, MetaCyc_GCO7_2587_MONOMER, azo1464, MetaCyc_GCO7_1710_MONOMER, azo2778, azo2930